One subsystem of Model Exported from COBRA Toolbox (LucaKristinas/msc-thesis-metabolism-to-ecology), a genome-scale metabolic model of an organism or community that the file does not name: 4 reactions and 2 genes.

1. Lumped reaction for: ACONTb, ICDHy, CS, ACONTa
   H2O + NADP+ + Oxaloacetate + Acetyl-CoA -> 2-Oxoglutarate + NADPH + CO2 + H+ + CoA  (cytosol)

2. Lumped reaction for: DHORD5, FRD2
   (S)-Dihydroorotate + Fumarate -> Orotate + Succinate  (cytosol)

3. succinyl-CoA synthetase (ADP-forming), EC 6.2.1.5
   ATP + CoA + Succinate <-> ADP + Phosphate + Succinyl-CoA  (cytosol)
   Genes: I3242_05645 and I3242_05640

4. Lumped reaction for: FRD7, DHORD2
   Fumarate + (S)-Dihydroorotate -> Succinate + Orotate  (cytosol)

Genes: I3242_05645, I3242_05640

Subsystem: Citric Acid Cycle